One subsystem of metaCycRxns (SysBioChalmers/RAVEN), a genome-scale metabolic model of an organism or community that the file does not name: 8 reactions.

- ATP + ACP + L-Tryptophan -> AMP + PPi + O-[S-(L-tryptophyl)pantetheine-4'-phosphoryl]-L-serine residue. RXN-17146, no gene assigned.
- NADPH + O2 + H+ + O-[S-(L-tryptophyl)pantetheine-4'-phosphoryl]-L-serine residue -> Beta-hydroxy-Trp-Tryptophanyl-CP + NADP + H2O. RXN-17147, no gene assigned.
- Beta-hydroxy-Trp-Tryptophanyl-CP + H2O -> (S)-beta-hydroxy-L-tryptophan + ACP + H+. RXN-17148, no gene assigned.
- (S)-beta-hydroxy-L-tryptophan + O2 -> (R)-N-formyl-beta-hydroxy-L-kynurenine. RXN-17149, no gene assigned.
- (R)-N-formyl-beta-hydroxy-L-kynurenine + H2O -> (2S,3R)-4-(2-aminophenyl)-2-amino-3-hydroxy-4-oxobutanoate + Formate + H+. RXN-17150 (EC 3.5.1.9), no gene assigned.
- 2-Oxoglutarate + (2S,3R)-4-(2-aminophenyl)-2-amino-3-hydroxy-4-oxobutanoate -> (3R)-4-(2-aminophenyl)-3-hydroxy-2,4-dioxobutanoate + L-Glutamate. RXN-17142, no gene assigned.
- (3R)-4-(2-aminophenyl)-3-hydroxy-2,4-dioxobutanoate -> 3-hydroxykynurenate + H2O. RXN-17151, no gene assigned.
- 3-hydroxykynurenate + NADPH + H+ -> 3-Hydroxyquinaldic acid + NADP + H2O. RXN-17143, no gene assigned.

Subsystem: 3-hydroxyquinaldate biosynthesis